Cyanoamino acid metabolism - Agrobacterium tumefaciens Ach5
KEGG pathway atf00460
Organism: Agrobacterium tumefaciens Ach5 (Prokaryotes > Bacteria > Alphaproteobacteria > Agrobacterium)
Derived from the reference map by orthology, which does not show that the pathway is active here.
Class: Metabolism > Metabolism of other amino acids

Reactions:
* alpha-Aminopropiononitrile => Alanine. alpha-Aminopropiononitrile + 2 H2O <=> Alanine + Ammonia (R03542, EC 3.5.5.1). Catalysed by nitrilase: Ach5_46330.
* gamma-Amino-gamma-cyanobutanoate => Glutamate. gamma-Amino-gamma-cyanobutanoate + 2 H2O <=> Glutamate + Ammonia (R01887, EC 3.5.5.1). Catalysed by nitrilase: Ach5_46330.
* L-Asparagine => L-Aspartate. L-Asparagine + H2O <=> L-Aspartate + Ammonia (R00485, EC 3.5.1.1). Catalysed by L-asparaginase: ansA (Ach5_35840); L-asparaginase / beta-aspartyl-peptidase: asg (Ach5_32330).
* 3-Cyano-L-alanine => gamma-Glutamyl-beta-cyanoalanine. 3-Cyano-L-alanine + L-Glutamate <=> gamma-Glutamyl-beta-cyanoalanine + H2O (R03970, EC 2.3.2.2). Catalysed by gamma-glutamyltranspeptidase / glutathione hydrolase: ggt (Ach5_29050).
* 3-Aminopropiononitrile => gamma-Glutamyl-beta-aminopropiononitrile. 3-Aminopropiononitrile + L-Glutamate <=> gamma-Glutamyl-beta-aminopropiononitrile + H2O (R03971, EC 2.3.2.2). Catalysed by gamma-glutamyltranspeptidase / glutathione hydrolase: ggt.
* Dhurrin => (S)-4-Hydroxymandelonitrile. Dhurrin + H2O <=> (S)-4-Hydroxymandelonitrile + beta-D-Glucose (R10035, EC 3.2.1.21). Catalysed by beta-glucosidase: bgl (Ach5_41810).
* Glycine <=> L-Serine. 5,10-Methylenetetrahydrofolate + Glycine + H2O <=> Tetrahydrofolate + L-Serine (R00945, EC 2.1.2.1). Catalysed by glycine hydroxymethyltransferase: Ach5_40930, Ach5_10800.
* Prunasin => Mandelonitrile. Prunasin + H2O <=> Mandelonitrile + D-Glucose (R02558, EC 3.2.1.21). Catalysed by beta-glucosidase: bgl.
* Amygdalin => Prunasin. Prunasin + D-Glucose <=> Amygdalin + H2O (R02985, EC 3.2.1.21). Catalysed by beta-glucosidase: bgl.
* Lotaustralin => (2R)-2-Hydroxy-2-methylbutanenitrile. Lotaustralin + H2O <=> (2R)-2-Hydroxy-2-methylbutanenitrile + beta-D-Glucose (R10039, EC 3.2.1.21). Catalysed by beta-glucosidase: bgl.
* Linamarin => Acetone cyanohydrin. Linamarin + H2O <=> Acetone cyanohydrin + beta-D-Glucose (R10040, EC 3.2.1.21). Catalysed by beta-glucosidase: bgl.
